Pathway: DNA replication - Moraxella sp. K02
KEGG pathway mork03030
Organism: Moraxella sp. K02 (Prokaryotes > Bacteria > other Gammaproteobacteria > Moraxella)
Projected from a reference pathway through KEGG orthologs, so not all of it need apply to this organism.
Only part of this genome's gene assignments is listed here.
Class: Genetic Information Processing > Replication and repair

A complex network of interacting proteins and enzymes is required for DNA replication. Generally, DNA replication follows a multistep enzymatic pathway. At the DNA replication fork, a DNA helicase (DnaB or MCM complex) precedes the DNA synthetic machinery and unwinds the duplex parental DNA in cooperation with the SSB or RPA. On the leading strand, replication occurs continuously in a 5 to 3 direction, whereas on the lagging strand, DNA replication occurs discontinuously by synthesis and joining of short Okazaki fragments. In prokaryotes, the leading strand replication apparatus consists of a DNA polymerase (pol III core), a sliding clamp (beta), and a clamp loader (gamma delta complex). The DNA primase (DnaG) is needed to form RNA primers. Normally, during replication of the lagging-strand DNA template, an RNA primer is removed either by an RNase H or by the 5 to 3 exonuclease activity of DNA pol I, and the DNA ligase joins the Okazaki fragments. In eukaryotes, three DNA polymerases (alpha, delta, and epsilon) have been identified. DNA primase forms a permanent complex with DNA polymerase alpha. PCNA and RFC function as a clamp and a clamp loader. FEN 1 and RNase H1 remove the RNA from the Okazaki fragments and DNA ligase I joins the DNA.

## Genes
  ligA (MOXK02_14390): DNA ligase (NAD+) [K01972; EC 6.5.1.2]
  dnaB (MOXK02_13730): replicative DNA helicase [K02314; EC 5.6.2.3]
  polA (MOXK02_03670): DNA polymerase I [K02335; EC 2.7.7.7]
  dnaE (MOXK02_12410): DNA polymerase III subunit alpha [K02337; EC 2.7.7.7]
  dnaN (MOXK02_00020): DNA polymerase III subunit beta [K02338; EC 2.7.7.7]
  holA (MOXK02_14350): DNA polymerase III subunit delta [K02340; EC 2.7.7.7]
  ssb (MOXK02_04260): single-strand DNA-binding protein [K03111]
  rnhB (MOXK02_09740): ribonuclease HII [K03470; EC 3.1.26.4]
